Coenzyme F430 Biosynthesis in an organism or community that the file does not name
Subsystem of 2015_10_15_model (marichards/methanococcus), a genome-scale metabolic model of an organism or community that the file does not name. It holds 5 reactions.

reaction | equation | compartment | EC | gene rule | PMID
rxn10508[c0]: coenzyme F430 precursor synthase 1 (aminase) | 2 H2O + 2 ATP + 2 L-Glutamine + Precorrin 2 + Ni2+ <-> 4 H+ + 2 Phosphate + 2 ADP + 2 L-Glutamate + coenzyme F390 precursor 1 | cytosol | - | - | -
rxn10509[c0]: coenzyme F430 precursor synthase 2 (reduction) | 2 H+ + NADH + coenzyme F390 precursor 1 <-> NAD + Dihydrocorphinate[c0] | cytosol | - | - | -
rxn10510[c0]: coenzyme F430 precursor synthase 3 (reduction) | H+ + NADH + Dihydrocorphinate[c0] <-> NAD + Tetrahydrocorphinate[c0] | cytosol | - | - | -
rxn10511[c0]: coenzyme F430 precursor synthase 4 (cyclization) | Tetrahydrocorphinate[c0] <-> 15,17-seco-F430-17-acid | cytosol | - | - | -
rxn10512[c0]: coenzyme F430 precursor synthase 5 (cyclization) | H+ + 15,17-seco-F430-17-acid <-> H2O + Factor F430 | cytosol | - | - | -